Cell wall biosynthesis in Alistipes sp AL 1
Subsystem of AGORA2 Alistipes sp AL 1, a genome-scale metabolic model of Alistipes sp AL 1, version 2.01. It holds 39 reactions and 17 genes.

reaction | equation | compartment | EC | gene rule | PMID
CDP-glycerol polyglycerophosphate glycerophosphotransferase | N-Acetyl-beta-D-mannosaminyl-1,4-N-acetyl-D- glucosaminyldiphosphoundecaprenol + 45 CDPglycerol ⇌ 45 CMP + 45 proton + Prenol-45n teichoic acid | cytosol | - | unknown gene and TA91_RS05000 | -
Polyglycerol-phosphate alpha-glucosyltransferase | Prenol-45n teichoic acid + 45 UDPglucose ⇌ 45 proton + Prenol-45n teichoic acid-glucose substituted + 45 UDP | cytosol | - | TA91_RS09150 | -
glucosamine-1-phosphate N-acetyltransferase | Acetyl-CoA + D-Glucosamine 1-phosphate → N-Acetyl-D-glucosamine 1-phosphate + Coenzyme A + proton | cytosol | 2.3.1.157 | - | -
Hexadecanoyl(palmitoyl)-glycerol-3-phosphate O-acyltransferase | Glycerol 3-phosphate + fa6coa,Iso-C16:0 CoA Isohexadecanoyl-CoA ⇌ 1-hexadecanoyl-sn-glycerol 3-phosphate + Coenzyme A | cytosol | - | TA91_RS12315 and TA91_RS07570 | -
phosphoglucosamine mutase | D-Glucosamine 1-phosphate ⇌ D-Glucosamine 6-phosphate | cytosol | 5.4.2.10 | TA91_RS10515 | -
Stearoyl-glycerol-3-phosphate O-acyltransferase | Glycerol 3-phosphate + Stearoyl-CoA (n-C18:0CoA) → 1-octadecanoyl-sn-glycerol 3-phosphate + Coenzyme A | cytosol | - | TA91_RS07570 and TA91_RS12315 | -
Tetradecanoyl-CoA(myristoyl)-glycerol-3-phosphate O-acyltransferase | Glycerol 3-phosphate + Tetradecanoyl-CoA (n-C14:0CoA) ⇌ 1-tetradecanoyl-sn-glycerol 3-phosphate + Coenzyme A | cytosol | - | TA91_RS12315 and TA91_RS07570 | -
DTDP-4-Dehydrorhamnose 3, 5-Epimerase | dTDP-4-dehydro-6-deoxy-alpha-D-glucose(2-) → dTDP-4-dehydro-6-deoxy-L-mannose(2-) | cytosol | 5.1.3.13 | TA91_RS00025 | -
Myristoyl-lipoteichoic acid synthesis n=24 linked glucose substituted | Myristoyllipoteichoic acid (n=24), linked, unsubstituted + 24 UDPglucose ⇌ 24 proton + Myristoyllipoteichoic acid (n=24), linked, glucose substituted + 24 UDP | cytosol | - | TA91_RS09150 | -
Palmitoyl-lipoteichoic acid synthesis n=24 linked glucose substituted | Palmitoyllipoteichoic acid (n=24), linked, unsubstituted + 24 UDPglucose ⇌ 24 proton + Palmitoyllipoteichoic acid (n=24), linked, glucose substituted + 24 UDP | cytosol | - | TA91_RS09150 | -
Stearoyl-lipoteichoic acsd synthesis n=24 linked glucose substituted | Stearoyllipoteichoic acid (n=24), linked, unsubstituted + 24 UDPglucose ⇌ 24 proton + Stearoyllipoteichoic acid (n=24), linked, glucose substituted + 24 UDP | cytosol | - | TA91_RS09150 | -
Anteisopentadecanoyl-lipoteichoic acid synthesis n=24 linked glucose substituted | Anteisopentadecanoyllipoteichoic acid (n=24), linked, unsubstituted + 24 UDPglucose ⇌ Anteisopentadecanoyllipoteichoic acid (n=24), linked, glucose substituted + 24 proton + 24 UDP | cytosol | - | TA91_RS09150 | -
Anteisoheptadecanoyl-lipoteichoic acid synthesis n=24 linked glucose substituted | Anteisoheptadecanoyllipoteichoic acid (n=24), linked, unsubstituted + 24 UDPglucose ⇌ Anteisoheptadecanoyllipoteichoic acid (n=24), linked, glucose substituted + 24 proton + 24 UDP | cytosol | - | TA91_RS09150 | -
Isotetradecanoyl-lipoteichoic acid synthesis n=24 linked glucose substituted | Isotetradecanoyllipoteichoic acid (n=24), linked, unsubstituted + 24 UDPglucose ⇌ 24 proton + Isotetradecanoyllipoteichoic acid (n=24), linked, glucose substituted + 24 UDP | cytosol | - | TA91_RS09150 | -
Isopentadecanoyl-lipoteichoic acid synthesis n=24 linked glucose substituted | Isopentadecanoyllipoteichoic acid (n=24), linked, unsubstituted + 24 UDPglucose ⇌ 24 proton + Isopentadecanoyllipoteichoic acid (n=24), linked, glucose substituted + 24 UDP | cytosol | - | TA91_RS09150 | -
Isohexadecanoyl-lipoteichoic acid synthesis n=24 linked glucose substituted | Isohexadecanoyllipoteichoic acid (n=24), linked, unsubstituted + 24 UDPglucose ⇌ 24 proton + Isohexadecanoyllipoteichoic acid (n=24), linked, glucose substituted + 24 UDP | cytosol | - | TA91_RS09150 | -
Isoheptadecanoyl-lipoteichoic acid synthesis n=24 linked glucose substituted | Isoheptadecanoyllipoteichoic acid (n=24), linked, unsubstituted + 24 UDPglucose ⇌ 24 proton + Isoheptadecanoyllipoteichoic acid (n=24), linked, glucose substituted + 24 UDP | cytosol | - | TA91_RS09150 | -
myristoyl-lipoteichoic acid synthesis (n=24), linked, N-acetylglucosamine substituted | Myristoyllipoteichoic acid (n=24), linked, unsubstituted + 24 UDP-N-acetyl-alpha-D-glucosamine(2-) ⇌ 24 proton + Myristoyllipoteichoic acid (n=24), linked, N-acetyl-D-glucosamine + 24 UDP | cytosol | 2.7.8.- | TA91_RS02230 | -
palmitoyl-lipoteichoic acid synthesis (n=24), linked, N-acetylglucosamine substituted | Palmitoyllipoteichoic acid (n=24), linked, unsubstituted + 24 UDP-N-acetyl-alpha-D-glucosamine(2-) ⇌ 24 proton + Palmitoyllipoteichoic acid (n=24), linked, N-acetyl-D-glucosamine + 24 UDP | cytosol | 2.7.8.- | TA91_RS02230 | -
stearoyl-lipoteichoic acid synthesis (n=24), linked, N-acetylglucosamine substituted | Stearoyllipoteichoic acid (n=24), linked, unsubstituted + 24 UDP-N-acetyl-alpha-D-glucosamine(2-) ⇌ 24 proton + Stearoyllipoteichoic acid (n=24), linked, N-acetyl-D-glucosamine + 24 UDP | cytosol | 2.7.8.- | TA91_RS02230 | -
anteisopentadecanoyl-lipoteichoic acid synthesis (n=24), linked, N-acetylglucosamine substituted | Anteisopentadecanoyllipoteichoic acid (n=24), linked, unsubstituted + 24 UDP-N-acetyl-alpha-D-glucosamine(2-) ⇌ Anteisopentadecanoyllipoteichoic acid (n=24), linked, N-acetyl-D-glucosamine + 24 proton + 24 UDP | cytosol | 2.7.8.- | TA91_RS02230 | -
anteisoheptadecanoyl-lipoteichoic acid synthesis (n=24), linked, N-acetylglucosamine substituted | Anteisoheptadecanoyllipoteichoic acid (n=24), linked, unsubstituted + 24 UDP-N-acetyl-alpha-D-glucosamine(2-) ⇌ Anteisoheptadecanoyllipoteichoic acid (n=24), linked, N-acetyl-D-glucosamine + 24 proton + 24 UDP | cytosol | 2.7.8.- | TA91_RS02230 | -
isotetradecanoyl-lipoteichoic acid synthesis (n=24), linked, N-acetylglucosamine substituted | Isotetradecanoyllipoteichoic acid (n=24), linked, unsubstituted + 24 UDP-N-acetyl-alpha-D-glucosamine(2-) ⇌ 24 proton + Isotetradecanoyllipoteichoic acid (n=24), linked, N-acetyl-D-glucosamine + 24 UDP | cytosol | 2.7.8.- | TA91_RS02230 | -
isopentadecanoyl-lipoteichoic acid synthesis (n=24), linked, N-acetylglucosamine substituted | Isopentadecanoyllipoteichoic acid (n=24), linked, unsubstituted + 24 UDP-N-acetyl-alpha-D-glucosamine(2-) ⇌ 24 proton + Isopentadecanoyllipoteichoic acid (n=24), linked, N-acetyl-D-glucosamine + 24 UDP | cytosol | 2.7.8.- | TA91_RS02230 | -
isohexadecanoyl-lipoteichoic acid synthesis (n=24), linked, N-acetylglucosamine substituted | Isohexadecanoyllipoteichoic acid (n=24), linked, unsubstituted + 24 UDP-N-acetyl-alpha-D-glucosamine(2-) ⇌ 24 proton + Isohexadecanoyllipoteichoic acid (n=24), linked, N-acetyl-D-glucosamine + 24 UDP | cytosol | 2.7.8.- | TA91_RS02230 | -
isoheptadecanoyl-lipoteichoic acid synthesis (n=24), linked, N-acetylglucosamine substituted | Isoheptadecanoyllipoteichoic acid (n=24), linked, unsubstituted + 24 UDP-N-acetyl-alpha-D-glucosamine(2-) ⇌ 24 proton + Isoheptadecanoyllipoteichoic acid (n=24), linked, N-acetyl-D-glucosamine + 24 UDP | cytosol | 2.7.8.- | TA91_RS02230 | -
UDP-N-acetylenolpyruvoylglucosamine reductase | proton + Nicotinamide adenine dinucleotide phosphate - reduced + UDP-N-acetyl-3-O-(1-carboxyvinyl)-D-glucosamine → Nicotinamide adenine dinucleotide phosphate + UDP-N-acetylmuramate | cytosol | 1.1.1.158 | TA91_RS07145 | -
UDP-N-acetylmuramoyl-L-alanine synthetase | L-alanine + ATP + UDP-N-acetylmuramate → ADP + proton + hydrogenphosphate + UDP-N-acetylmuramoyl-L-alanine | cytosol | 6.3.2.8 | TA91_RS04160 | -
UDP-N-acetylmuramoyl-L-alanyl-D-glutamate synthetase | ATP + D-Glutamate + UDP-N-acetylmuramoyl-L-alanine → ADP + proton + hydrogenphosphate + UDP-N-acetylmuramoyl-L-alanyl-D-glutamate | cytosol | 6.3.2.9 | TA91_RS02655 | -
UDP-N-acetylmuramoyl-L-alanyl-D-glutamyl-meso-2,6-diaminopimelate synthetase | meso-2,6-Diaminoheptanedioate + ATP + UDP-N-acetylmuramoyl-L-alanyl-D-glutamate → ADP + proton + hydrogenphosphate + UDP-N-acetylmuramoyl-L-alanyl-D-gamma-glutamyl-meso-2,6-diaminopimelate | cytosol | 6.3.2.13 | TA91_RS02640 | -
UDP-N-acetylmuramoyl-L-alanyl-D-glutamyl-meso-2,6-diaminopimeloyl-D-alanyl-D-alanine synthetase | D-Alanyl-D-alanine + ATP + UDP-N-acetylmuramoyl-L-alanyl-D-gamma-glutamyl-meso-2,6-diaminopimelate → ADP + proton + hydrogenphosphate + UDP-N-acetylmuramoyl-L-alanyl-D-glutamyl-meso-2,6-diaminopimeloyl-D-alanyl-D-alanine | cytosol | 6.3.2.15 | - | -
phospho-N-acetylmuramoyl-pentapeptide-transferase (meso-2,6-diaminopimelate) | Undecaprenyl phosphate + UDP-N-acetylmuramoyl-L-alanyl-D-glutamyl-meso-2,6-diaminopimeloyl-D-alanyl-D-alanine → Undecaprenyl-diphospho-N-acetylmuramoyl-L-alanyl-D-glutamyl-meso-2,6-diaminopimeloyl-D-alanyl-D-alanine + UMP | cytosol | 2.7.8.13 | TA91_RS02645 | -
UDP-N-acetylglucosamine-N-acetylmuramyl-(pentapeptide)pyrophosphoryl-undecaprenol N-acetylglucosamine transferase | UDP-N-acetyl-alpha-D-glucosamine(2-) + Undecaprenyl-diphospho-N-acetylmuramoyl-L-alanyl-D-glutamyl-meso-2,6-diaminopimeloyl-D-alanyl-D-alanine → proton + Undecaprenyl-diphospho-N-acetylmuramoyl-(N-acetylglucosamine)-L-ala-D-glu-meso-2,6-diaminopimeloyl-D-ala-D-ala + UDP | cytosol | 2.4.1.227 | TA91_RS04155 | -
Peptidoglycan subunit synthesis | Peptidoglycan polymer (n-1 subunits) + proton + Undecaprenyl-diphospho-N-acetylmuramoyl-(N-acetylglucosamine)-L-ala-D-glu-meso-2,6-diaminopimeloyl-D-ala-D-ala → Peptidoglycan polymer (n subunits) + Carbon dioxide + Undecaprenyl diphosphate | cytosol | - | TA91_RS08050 or TA91_RS05105 | -
undecaprenyl-diphosphatase | Water + Undecaprenyl diphosphate → proton + hydrogenphosphate + Undecaprenyl phosphate | cytosol | 3.6.1.27 | TA91_RS04230 | -
UDP-N-acetylglucosamine:undecaprenylphosphate N-acetylglucosamine -1-phosphate transferase | UDP-N-acetyl-alpha-D-glucosamine(2-) + Undecaprenyl phosphate → UMP + Undecaprenyl diphospho N-acetyl-glucosamine | cytosol | 2.7.8.33 | TA91_RS02230 | -
phospho-N-acetylmuramoyl-pentapeptide-transferase (gamma-glutamate) | UDP-N-acetylmuramoyl-L-alanyl-gamma-D-glutamyl-L-lysyl-D-alanyl-D-alanine + Undecaprenyl phosphate → Undecaprenyl-diphospho-N-acetylmuramoyl-L-alanyl-gamma-D-glutamyl-L-lysyl-D-alanyl-D-alanine + UMP | cytosol | 2.7.8.13 | TA91_RS02645 | -
UDP-N-acetylglucosamine-N-acetylmuramyl-(pentapeptide)pyrophosphoryl-undecaprenol N-acetylglucosamine transferase | Undecaprenyl-diphospho-N-acetylmuramoyl-L-alanyl-gamma-D-glutamyl-L-lysyl-D-alanyl-D-alanine + UDP-N-acetyl-alpha-D-glucosamine(2-) → proton + Undecaprenyl-diphospho-N-acetylmuramoyl-(N-acetylglucosamine)-L-alanyl-gamma-D-glutamyl-L-lysyl-D-alanyl-D-alanine + UDP | cytosol | 2.4.1.227 | TA91_RS04155 | -
Undecaprenyl diphosphate synthase | Farnesyl diphosphate + 8 Isopentenyl diphosphate → 8 Diphosphate + Undecaprenyl diphosphate | cytosol | 2.5.1.31 | TA91_RS14640 | -